Peptidoglycan biosynthesis in Epilithonimonas hominis
Subsystem of 420404.10 (emmamglass/ProbioticsAndWomensHealth), a genome-scale metabolic model of Epilithonimonas hominis. It holds 6 reactions and 10 genes.
The model file names no subsystems; reactions are grouped by the subsystem or pathway that their identifiers have in BiGG, VMH, KEGG or MetaCyc, so a group may be only a fragment of its pathway.
The model names genes by KEGG entries, such as psed:DM292_00360. These are probably homologs, not this organism's own genes.

1. Undecaprenyl-diphosphate phosphohydrolase (rxn03901_c), EC 3.6.1.27
   Bactoprenyl diphosphate + H2O => Undecaprenylphosphate + Phosphate + 2 H+  (cytosol)
   Genes: psed:DM292_00360 or cil:EG358_08980 or sdj:NCTC13534_03031 or fba:FIC_00647

2. Udpmurac(Oyl-L-Ala-D-Gamma-Glu-L-Lys-D-Ala-D-Ala):Undecaprenyl-Phosphate Phospho-N-Acetylmuramoyl-Pentapeptide-Transferase (rxn03903_c), EC 2.7.8.13
   UDPMurAc(oyl-L-Ala-D-gamma-Glu-L-Lys-D-Ala-D-Ala) + Undecaprenylphosphate <=> MurAc(oyl-L-Ala-D-gamma-Glu-L-Lys-D-Ala-D-Ala)-diphospho- undecaprenol + UMP  (cytosol)
   Genes: chz:CHSO_0632

3. Udp-N-Acetylmuramoyl-L-Alanyl-Gamma-D-Glutamyl-Meso-2,6-Diaminopimeloyl-D-Alanyl-D-Alanine:Undecaprenyl-Phosphate Phospho-N-Acetylmuramoyl-Pentapeptide-Transferase (rxn03904_c), EC 2.7.8.13
   Undecaprenylphosphate + UDP-N-acetylmuramoyl-L-alanyl-D-glutamyl-6-carboxy-L-lysyl-D-alanyl- D-alanine <=> Undecaprenyl-diphospho-N-acetylmuramoyl-L-alanyl-D-glutamyl-meso-2-6-diaminopimeloyl-D-alanyl-D-alanine + UMP  (cytosol)
   Genes: chz:CHSO_0632

4. Udp-N-Acetyl-D-Glucosamine:Undecaprenyl-Diphospho-N-Acetylmuramoyl-L-Alanyl-Gamma-D-Glutamyl-Meso-2,6-Diaminopimeloyl-D-Alanyl-D-Alanine 4-Beta-N-Acetylglucosaminlytransferase (rxn03408_c), EC 2.4.1.227
   Undecaprenyl-diphospho-N-acetylmuramoyl-L-alanyl-D-glutamyl-meso-2-6-diaminopimeloyl-D-alanyl-D-alanine + UDP-N-acetylglucosamine <=> Undecaprenyl-diphospho-N-acetylmuramoyl--N-acetylglucosamine-L-ala-D-glu-meso-2-6-diaminopimeloyl-D-ala-D-ala + UDP  (cytosol)
   Genes: cnr:EB819_10800 or mjh:JH146_0470

5. Udp-N-Acetyl-D-Glucosamine:N-Acetyl-Alpha-D-Muramyl(Oyl-L-Ala-Gamma-D-Glu-L-Lys-D-Ala-D-Ala)-Diphosphoundecaprenol 4-Beta-N-Acetylglucosaminlytransferase (rxn03933_c), EC 2.4.1.227
   UDP-N-acetylglucosamine + MurAc(oyl-L-Ala-D-gamma-Glu-L-Lys-D-Ala-D-Ala)-diphospho- undecaprenol <=> Undecaprenyl-diphospho-N-acetylmuramoyl-(N-acetylglucosamine)-L-alanyl-gamma-D-glutamyl-L-lysyl-D-alanyl-D-alanine + UDP  (cytosol)
   Genes: cnr:EB819_10800 or mjh:JH146_0470

6. Udp-N-Acetylmuramoyl-L-Alanyl-D-Glutamyl-L-Lysine:Alanyl-D-Alanine Ligase (Adp-Forming) (rxn03140_c), EC 6.3.2.10
   UDP-N-acetylmuramoyl-L-alanyl-D-glutamyl-L-lysine + ATP + Ala-Ala <=> UDP-N-acetylmuramoyl-L-alanyl-D-glutamyl-L-lysyl-D-alanyl-D-alanine + ADP + Phosphate + H+  (cytosol)
   Genes: hmo:HM1_1592 or kim:G3T16_04170 or chz:CHSO_3711